glycolysis V (Pyrococcus) in Oribacterium sp. P6A1
Subsystem of Oribacterium_sp._P6A1_[OrispP6A1_FD]-draft (thh32/MiMiC2), a genome-scale metabolic model of Oribacterium sp. P6A1. It holds 12 reactions and 4 genes.

reaction | equation | compartment | EC | gene rule | PMID
2-phospho-D-glycerate hydro-lyase (phosphoenolpyruvate-forming) | 2-Phospho-D-glycerate <-> H2O + Phosphoenolpyruvate | cytosol | 4.2.1.11 | scaffold00007_46844_45588 | -
ATP:pyruvate 2-O-phosphotransferase | H+ + ADP + Phosphoenolpyruvate -> Pyruvate + ATP | cytosol | 2.7.1.40 | scaffold00008_75173_73845 | -
ATP:pyruvate,water phosphotransferase | H2O + Pyruvate + ATP -> Phosphate + 3 H+ + AMP + Phosphoenolpyruvate | cytosol | 2.7.9.2 | scaffold00002_285587_288220 | -
GTP:pyruvate 2-O-phosphotransferase | H+ + Phosphoenolpyruvate + GDP -> Pyruvate + GTP | cytosol | 2.7.1.40 | scaffold00008_75173_73845 | -
CTP:pyruvate 2-O-phosphotransferase | H+ + Phosphoenolpyruvate + CDP -> Pyruvate + CTP | cytosol | 2.7.1.40 | scaffold00008_75173_73845 | -
UTP:pyruvate 2-O-phosphotransferase | H+ + Phosphoenolpyruvate + UDP -> Pyruvate + UTP | cytosol | 2.7.1.40 | scaffold00008_75173_73845 | -
ITP:pyruvate 2-O-phosphotransferase | H+ + Phosphoenolpyruvate + IDP -> Pyruvate + ITP | cytosol | 2.7.1.40 | scaffold00008_75173_73845 | -
dATP:pyruvate 2-O-phosphotransferase | H+ + Phosphoenolpyruvate + dADP -> Pyruvate + dATP | cytosol | 2.7.1.40 | scaffold00008_75173_73845 | -
dGTP:pyruvate 2-O-phosphotransferase | H+ + Phosphoenolpyruvate + dGDP -> Pyruvate + dGTP | cytosol | 2.7.1.40 | scaffold00008_75173_73845 | -
NTP:pyruvate O2-phosphotransferase | H+ + Phosphoenolpyruvate + NDP -> Pyruvate + NTP | cytosol | 2.7.1.40 | scaffold00008_75173_73845 | -
2-Phospho-D-glycerate 2,3-phosphomutase | 2-Phospho-D-glycerate <-> 3-Phosphoglycerate | cytosol | 5.4.2.12 | scaffold00002_242673_244217 | -
3-Phospho-D-erythronate hydro-lyase | 3-Phospho-D-erythronate <-> H2O + Phosphoenol-4-deoxy-3-tetrulosonate | cytosol | 4.2.1.11 | scaffold00007_46844_45588 | -

Genes: scaffold00002_285587_288220, scaffold00008_75173_73845, scaffold00007_46844_45588, scaffold00002_242673_244217